# Cardiolipin Biosynthesis CL(i-13:0/i-21:0/i-18:0/a-21:0) (SMP0060060, PW061006)

Organism: Homo sapiens
Category: Disease

## Summary
Cardiolipin (CL) is an important component of the inner mitochondrial membrane where it constitutes about 20% of the total lipid composition. It is essential for the optimal function of numerous enzymes that are involved in mitochondrial energy metabolism. (Wikipedia) Cardiolipin biosynthesis occurs mainly in the mitochondria, but there also exists an alternative synthesis route for CDP-diacylglycerol that takes place in the endoplasmic reticulum. This second route may supplement this pathway. All membrane-localized enzymes are coloured dark green in the image. First, dihydroxyacetone phosphate (or glycerone phosphate) from glycolysis is used by the cytosolic enzyme glycerol-3-phosphate dehydrogenase [NAD(+)] to synthesize sn-glycerol 3-phosphate. Second, the mitochondrial outer membrane enzyme glycerol-3-phosphate acyltransferase esterifies an acyl-group to the sn-1 position of sn-glycerol 3-phosphate to form 1-acyl-sn-glycerol 3-phosphate (lysophosphatidic acid or LPA). Third, the enzyme 1-acyl-sn-glycerol-3-phosphate acyltransferase converts LPA into phosphatidic acid (PA or 1,2-diacyl-sn-glycerol 3-phosphate) by esterifying an acyl-group to the sn-2 position of the glycerol backbone. PA is then transferred to the inner mitochondrial membrane to continue cardiolipin synthesis. Fourth, magnesium-dependent phosphatidate cytidylyltransferase catalyzes the conversion of PA into CDP-diacylglycerol. Fifth, CDP-diacylglycerol--glycerol-3-phosphate 3-phosphatidyltransferase synthesizes phosphatidylglycerophosphate (PGP). Sixth, phosphatidylglycerophosphatase and protein-tyrosine phosphatase dephosphorylates PGP to form phosphatidylglycerol (PG). Last, cardiolipin synthase catalyzes the synthesis of cardiolipin by transferring a phosphatidyl group from a second CDP-diacylglycerol to PG. It requires a divalent metal cation cofactor. Newly synthesized cardiolipins undergo remodeling, a process carried out by the enzyme tafazzin. A mutated tafazzin gene disrupts this post-synthetic remodeling and causes Barth syndrome (BTHS), an X-linked human disease (PMID: 16973164). BTHS patients seem to lack acyl specificity and consequently, many potential cardiolipin species can exist (PMID: 16226238).

## Steps
1. NADH + Dihydroxyacetone phosphate + Hydrogen Ion => NAD + Glycerol 3-phosphate; enzyme: Glycerol-3-phosphate dehydrogenase [NAD(+)], cytoplasmic (GPD1)
2. Isotridecanoyl-CoA + Glycerol 3-phosphate => Coenzyme A + LPA(i-13:0/0:0); enzyme: Glycerol-3-phosphate acyltransferase 1, mitochondrial (GPAM)
3. LPA(i-13:0/0:0) + Isoheneicosanoyl-CoA => Coenzyme A + PA(i-13:0/i-21:0); enzyme: 1-acyl-sn-glycerol-3-phosphate acyltransferase epsilon (AGPAT5)
4. Cytidine triphosphate + PA(i-13:0/i-21:0) => CDP-DG(i-13:0/i-21:0) + Pyrophosphate; enzyme: Phosphatidate cytidylyltransferase 2 (CDS2); EC 2.7.7.41
5. CDP-DG(i-13:0/i-21:0) + Glycerol 3-phosphate => Cytidine monophosphate + PGP(i-13:0/i-21:0); enzyme: CDP-diacylglycerol--glycerol-3-phosphate 3-phosphatidyltransferase, mitochondrial (PGS1); EC 2.7.8.5
6. PGP(i-13:0/i-21:0) + Water => PG(i-13:0/i-21:0) + Phosphate; enzyme: Phosphatidylglycerophosphatase and protein-tyrosine phosphatase 1 (PTPMT1)
7. CDP-DG(i-18:0/a-21:0) + PG(i-13:0/i-21:0) => Cytidine monophosphate + CL(i-13:0/i-21:0/i-18:0/a-21:0); enzyme: Cardiolipin synthase (CRLS1)

## Linked pathways
Glycolysis via Dihydroxyacetone phosphate

## Proteins
Phosphatidate cytidylyltransferase 2 (CDS2, O95674); Cardiolipin synthase (CRLS1, Q9UJA2); CDP-diacylglycerol--glycerol-3-phosphate 3-phosphatidyltransferase, mitochondrial (PGS1, Q32NB8); Glycerol-3-phosphate acyltransferase 1, mitochondrial (GPAM, Q9HCL2); Glycerol-3-phosphate dehydrogenase [NAD(+)], cytoplasmic (GPD1, P21695); Phosphatidylglycerophosphatase and protein-tyrosine phosphatase 1 (PTPMT1, Q8WUK0); 1-acyl-sn-glycerol-3-phosphate acyltransferase epsilon (AGPAT5, Q9NUQ2)

## Metabolites
CDP-DG(i-13:0/i-21:0); CDP-DG(i-18:0/a-21:0); CL(i-13:0/i-21:0/i-18:0/a-21:0); Coenzyme A; Cytidine monophosphate; Cytidine triphosphate; Dihydroxyacetone phosphate; Glycerol 3-phosphate; Hydrogen Ion; Isoheneicosanoyl-CoA; Isotridecanoyl-CoA; LPA(i-13:0/0:0); NAD; NADH; PA(i-13:0/i-21:0); PG(i-13:0/i-21:0); PGP(i-13:0/i-21:0); Phosphate; Pyrophosphate; Water

## References
PMID 16678169, PMID 21173190, PMID 22409430, PMID 18238778, PMID 16460752, PMID 24549054, PMID 7772607, PMID 14702039, PMID 17974005